Glyoxylate and dicarboxylate metabolism in Acinetobacter baumannii AB5256
Subsystem of AGORA2 Acinetobacter baumannii AB5256, a genome-scale metabolic model of Acinetobacter baumannii AB5256, version 2.01. It holds 14 reactions and 18 genes.

1. formamidase (FORAMD), EC 3.5.1.49
   Formamide + H2O => Formate + Ammonium  (cytosol)

2. Formate Dehydrogenase (FDH), EC 1.2.1.2
   Formate + NAD+ => CO2 + NADH  (cytosol)
   Genes: H022_RS0118780 or H022_RS0118775

3. glu-L[c]:ferredoxin oxidoreductase (transaminating) (GLFRDO), EC 1.4.7.1
   Oxidized ferredoxin + 2 L-glutamate <=> 2-Oxoglutarate + Reduced ferredoxin + L-glutamine  (cytosol)
   Genes: 1116235.3.2984_5.peg

4. Glyoxylate synthase, reversible (GLXS), EC 2.3.3.9
   CoA + H+ + L-malate <=> Acetyl-CoA + glyoxylate + H2O  (cytosol)
   Genes: 1116235.3.2311_45.peg

5. Glyoxylate Oxidase (GLXO1)
   glyoxylate + H2O + NAD+ => 2 H+ + NADH + oxalate(2-)  (cytosol)
   Genes: H022_RS0116120 or H022_RS0113490 or H022_RS0109515 or H022_RS0108880 or H022_RS0110535 or H022_RS0105995 or H022_RS0117960 or H022_RS0109650

6. Glycolate dehydrogenase (NAD) (GLYCLTDx), EC 1.1.1.26
   glyoxylate + H+ + NADH => glycolate + NAD+  (cytosol)
   Genes: H022_RS0116975 and H022_RS0116975

7. Glycolate Dehydrogenase (NADP) (GLYCLTDy), EC 1.1.1.79
   glyoxylate + H+ + NADPH => glycolate + NADP+  (cytosol)
   Genes: H022_RS0116975 and H022_RS0116975

8. hydroxypyruvate isomerase (HPYRI), EC 5.3.1.22
   3-hydroxypyruvate <=> 2-Hydroxy-3-oxopropanoate  (cytosol)
   Genes: H022_RS0105265

9. tartronate semialdehyde reductase irreversible (TRSAR)
   2-Hydroxy-3-oxopropanoate + H+ + NADH => D-glycerate + NAD+  (cytosol)
   Genes: H022_RS0110850

10. (R,R)-tartrate carboxy-lyase (D-glycerate-forming) (TARCGLYL), EC 4.1.1.73
   H+ + L-tartrate <=> CO2 + D-glycerate  (cytosol)
   Genes: H022_RS0108255 and H022_RS0108255

11. tartronate semialdehyde reductase, NADP (TRSARry), EC 1.1.1.60
   2-Hydroxy-3-oxopropanoate + H+ + NADPH <=> D-glycerate + NADP+  (cytosol)
   Genes: H022_RS0110850

12. Phosphoglycolate Phosphatase (PGLYCP), EC 3.1.3.18
   2-phosphonatoglycolate(3-) + H2O => glycolate + phosphate  (cytosol)
   Genes: H022_RS0106880 or H022_RS0108120

13. tartrate dehydrogenase (TARTRDH), EC 1.1.1.93
   NAD+ + L-tartrate <=> H+ + NADH + Oxaloglycolate  (cytosol)
   Genes: H022_RS0108255 and H022_RS0108255

14. meso-Tartaric acid:NAD+ oxidoreductase (TARTRDH2), EC 1.1.1.93
   NAD+ + meso-Tartrate <=> H+ + NADH + Oxaloglycolate  (cytosol)
   Genes: H022_RS0108255 and H022_RS0108255

Genes: H022_RS0118780, H022_RS0118775, 1116235.3.2984_5.peg, H022_RS0116120, H022_RS0113490, H022_RS0109515, H022_RS0108880, H022_RS0110535, H022_RS0105995, H022_RS0117960, H022_RS0109650, 1116235.3.2311_45.peg, H022_RS0116975, H022_RS0105265, H022_RS0106880, H022_RS0108120, H022_RS0108255, H022_RS0110850